bin_027 (David-Lee86/min-com-choc): pyruvate fermentation to ethanol I
Organism: an organism or community that the file does not name
3 reactions and 8 genes.

reaction | equation | compartment | EC | gene rule | PMID
ALCOHOL-DEHYDROG-RXN: Ethanol:NAD+ oxidoreductase | ethanol + NAD+ <-> acetaldehyde + NADH + H+ | cytosol | - | (bin_027_contig16_86619_87200_+) or (bin_027_contig16_87381_87764_+) | -
PYRUVFORMLY-RXN: formate C-acetyltransferase | pyruvate + coenzyme A -> formate + acetyl-CoA | cytosol | - | (bin_027_contig29_26366_26839_-) or (bin_027_contig43_106490_107038_-) or (bin_027_contig26_251805_252254_-) or (bin_027_contig29_26872_28647_-) or (bin_027_contig26_249976_250350_-) or (bin_027_contig26_250481_251785_-) | -
ACETALD-DEHYDROG-RXN: acetaldehyde:NAD+ oxidoreductase (CoA-acetylating) | acetyl-CoA + NADH + H+ -> acetaldehyde + coenzyme A + NAD+ | cytosol | - | - | -

Genes: bin_027_contig16_86619_87200_+, bin_027_contig16_87381_87764_+, bin_027_contig29_26366_26839_-, bin_027_contig43_106490_107038_-, bin_027_contig26_251805_252254_-, bin_027_contig29_26872_28647_-, bin_027_contig26_249976_250350_-, bin_027_contig26_250481_251785_-